EMBL GEMs Intestinimonas butyriciproducens AF211: Threonine and Lysine Metabolism
Organism: Intestinimonas butyriciproducens AF211
11 reactions and 16 genes.
The model file names no subsystems; reactions are grouped by the subsystem or pathway that their identifiers have in BiGG, VMH, KEGG or MetaCyc, so a group may be only a fragment of its pathway.

1. Aspartate kinase, EC 2.7.2.4
   L-Aspartate + ATP <-> 4-Phospho-L-aspartate + ADP  (cytosol)
   Genes: SRB521_RS10190

2. L-allo-threonine dehydrogenase, EC 1.1.1.381
   L-Allo-threonine + NADP+ <-> L-2-Amino-3-oxobutanoate + H+ + NADPH  (cytosol)
   Genes: SRB521_RS12110

3. Homoserine dehydrogenase (NADPH), EC 1.1.1.3
   L-Homoserine + NADP+ <-> L-Aspartate 4-semialdehyde + H+ + NADPH  (cytosol)
   Genes: WP_058117428.1

4. Dihydrodipicolinate synthase
   L-Aspartate 4-semialdehyde + Pyruvate -> 2,3-Dihydrodipicolinate + H+ + 2 H2O  (cytosol)
   Genes: WP_058117728.1 or WP_058118651.1 or WP_082635972.1

5. Dihydrodipicolinate reductase (NADPH), EC 1.3.1.26
   2,3-Dihydrodipicolinate + H+ + NADPH -> NADP+ + 2,3,4,5-Tetrahydrodipicolinate  (cytosol)
   Genes: WP_058117730.1

6. Tetrahydrodipicolinate succinylase, EC 2.3.1.117
   H2O + Succinyl-CoA + 2,3,4,5-Tetrahydrodipicolinate -> CoA + N-Succinyl-2-L-amino-6-oxoheptanedioate  (cytosol)

7. Succinyldiaminopimelate transaminase, EC 2.6.1.17
   2-Oxoglutarate + N-Succinyl-LL-2,6-diaminoheptanedioate <-> L-Glutamate + N-Succinyl-2-L-amino-6-oxoheptanedioate  (cytosol)
   Genes: WP_058117965.1

8. Succinyl-diaminopimelate desuccinylase, EC 3.5.1.18
   H2O + N-Succinyl-LL-2,6-diaminoheptanedioate -> LL-2,6-Diaminoheptanedioate + Succinate  (cytosol)
   Genes: WP_058118017.1 or WP_058118283.1 or WP_058118409.1

9. Diaminopimelate epimerase, EC 5.1.1.7
   LL-2,6-Diaminoheptanedioate <-> Meso-2,6-Diaminoheptanedioate  (cytosol)
   Genes: dapF

10. Diaminopimelate decarboxylase, EC 4.1.1.20
   Meso-2,6-Diaminoheptanedioate + H+ -> CO2 + L-Lysine  (cytosol)
   Genes: SRB521_RS12205 or WP_082636157.1

11. Threonine synthase, EC 4.2.3.1
   H2O + O-Phospho-L-homoserine -> Phosphate + L-Threonine  (cytosol)
   Genes: WP_058117672.1 or WP_058118665.1